Pathway: Metabolic pathways - Erwinia amylovora CFBP1430 (part 3 of 8)
KEGG pathway eam01100
Organism: Erwinia amylovora CFBP1430 (Prokaryotes > Bacteria > Enterobacteria > Erwinia)
The steps and any description are KEGG's general ones. This genome's genes are matched to them by orthology.

Gluconeogenesis, oxaloacetate => fructose-6P (module M00003, complete in this genome):
Step 2: Phosphoenolpyruvate <=> 2-Phospho-D-glycerate. Reaction R00658 (eno), as in step 9 of module M00001.
Step 3: 2-Phospho-D-glycerate <=> 3-Phospho-D-glycerate. Reaction R01518 (gpmA, gpmB), as in step 8 of module M00001.
Step 4: 3-Phospho-D-glycerate <=> 3-Phospho-D-glyceroyl phosphate. Reaction R01512 (pgk), as in step 7 of module M00001.
Step 5: 3-Phospho-D-glyceroyl phosphate <=> D-Glyceraldehyde 3-phosphate. Reaction R01061 (gapA), as in step 6 of module M00001.
Step 6: D-Glyceraldehyde 3-phosphate <=> Glycerone phosphate. Reaction R01015 (tpiA), as in step 5 of module M00001.
Step 7: Glycerone phosphate + D-Glyceraldehyde 3-phosphate <=> D-Fructose 1,6-bisphosphate. Reaction R01068 (fba), as in step 4 of module M00001.
Step 8: D-Fructose 1,6-bisphosphate <=> D-Fructose 6-phosphate. D-Fructose 1,6-bisphosphate + H2O <=> D-Fructose 6-phosphate + Orthophosphate (R00762, EC 3.1.3.11). Catalysed by fructose-1,6-bisphosphatase II: glpX (EAMY_0124); fructose-1,6-bisphosphatase I: fbp (EAMY_3130).

Siroheme biosynthesis, glutamyl-tRNA => siroheme (module M00846, complete in this genome):
Step 1: L-Glutamyl-tRNA(Glu) <=> (S)-4-Amino-5-oxopentanoate. Reaction R04109 (hemA), as in step 2 of module M00121.
Step 2: (S)-4-Amino-5-oxopentanoate <=> 5-Aminolevulinate. Reaction R02272 (hemL), as in step 3 of module M00121.
Step 3: 5-Aminolevulinate <=> Porphobilinogen. Reaction R00036 (hemB), as in step 4 of module M00121.
Step 4: Porphobilinogen <=> Hydroxymethylbilane. Reaction R00084 (hemC), as in step 5 of module M00121.
Step 5: Hydroxymethylbilane <=> Uroporphyrinogen III. Reaction R03165 (hemD), as in step 6 of module M00121.
Step 6: Uroporphyrinogen III <=> Precorrin 2. 2 S-Adenosyl-L-methionine + Uroporphyrinogen III <=> 2 S-Adenosyl-L-homocysteine + Precorrin 2 (R03194, EC 2.1.1.107). Catalysed by uroporphyrin-III C-methyltransferase / precorrin-2 dehydrogenase / sirohydrochlorin ferrochelatase: cysG (EAMY_0752); uroporphyrin-III C-methyltransferase: hemX (EAMY_0185).
Step 7: Precorrin 2 <=> Sirohydrochlorin. Precorrin 2 + NAD+ <=> Sirohydrochlorin + NADH + H+ (R03947, EC 1.3.1.76). Catalysed by uroporphyrin-III C-methyltransferase / precorrin-2 dehydrogenase / sirohydrochlorin ferrochelatase: cysG.
Step 8: Sirohydrochlorin <=> Siroheme. Siroheme + 2 H+ <=> Fe2+ + Sirohydrochlorin (R02864, EC 4.99.1.4). Catalysed by uroporphyrin-III C-methyltransferase / precorrin-2 dehydrogenase / sirohydrochlorin ferrochelatase: cysG.

PreQ1 biosynthesis, GTP => 7-Aminomethyl-7-deazaguanine (module M00988, complete in this genome):
Step 1: GTP <=> Formamidopyrimidine nucleoside triphosphate. GTP + H2O <=> Formamidopyrimidine nucleoside triphosphate (R00428, EC 3.5.4.16). Catalysed by GTP cyclohydrolase IA: folE (EAMY_2292).
Step 2: Formamidopyrimidine nucleoside triphosphate <=> 2,5-Diaminopyrimidine nucleoside triphosphate. Formamidopyrimidine nucleoside triphosphate + H2O <=> 2,5-Diaminopyrimidine nucleoside triphosphate + Formate (R05046, EC 3.5.4.16). Catalysed by GTP cyclohydrolase IA: folE.
Step 3: 2,5-Diaminopyrimidine nucleoside triphosphate <=> 2,5-Diamino-6-(5'-triphosphoryl-3',4'-trihydroxy-2'-oxopentyl)-amino-4-oxopyrimidine (R05048, EC 3.5.4.16). Catalysed by GTP cyclohydrolase IA: folE.
Step 4: 2,5-Diamino-6-(5'-triphosphoryl-3',4'-trihydroxy-2'-oxopentyl)-amino-4-oxopyrimidine <=> 7,8-Dihydroneopterin 3'-triphosphate. 7,8-Dihydroneopterin 3'-triphosphate + H2O <=> 2,5-Diamino-6-(5'-triphosphoryl-3',4'-trihydroxy-2'-oxopentyl)-amino-4-oxopyrimidine (R04639, EC 3.5.4.16). Catalysed by GTP cyclohydrolase IA: folE.
Step 5: 7,8-Dihydroneopterin 3'-triphosphate <=> 6-Carboxy-5,6,7,8-tetrahydropterin. 7,8-Dihydroneopterin 3'-triphosphate + H2O <=> 6-Carboxy-5,6,7,8-tetrahydropterin + Acetaldehyde + Triphosphate (R09959, EC 4.1.2.50). Catalysed by 6-pyruvoyltetrahydropterin/6-carboxytetrahydropterin synthase: ygcM (EAMY_0746).
Step 6: 6-Carboxy-5,6,7,8-tetrahydropterin <=> 7-Carboxy-7-carbaguanine. 6-Carboxy-5,6,7,8-tetrahydropterin <=> 7-Carboxy-7-carbaguanine + Ammonia (R10002, EC 4.3.99.3). Catalysed by 7-carboxy-7-deazaguanine synthase: ygcF (EAMY_0740).
Step 7: 7-Carboxy-7-carbaguanine <=> 7-Cyano-7-carbaguanine. 2 ATP + Ammonia + 7-Carboxy-7-carbaguanine <=> 2 AMP + 2 Diphosphate + 7-Cyano-7-carbaguanine (R09978, EC 6.3.4.20). Catalysed by 7-cyano-7-deazaguanine synthase: ybaX (EAMY_0990).
Step 8: 7-Cyano-7-carbaguanine <=> 7-Aminomethyl-7-carbaguanine. 7-Aminomethyl-7-carbaguanine + 2 NADP+ <=> 7-Cyano-7-carbaguanine + 2 NADPH + 2 H+ (R07605, EC 1.7.1.13). Catalysed by 7-cyano-7-deazaguanine reductase: yqcD (EAMY_0727).

Shikimate pathway, phosphoenolpyruvate + erythrose-4P => chorismate (module M00022, complete in this genome):
Step 1: Phosphoenolpyruvate + D-Erythrose 4-phosphate <=> 2-Dehydro-3-deoxy-D-arabino-heptonate 7-phosphate. Phosphoenolpyruvate + D-Erythrose 4-phosphate + H2O <=> 2-Dehydro-3-deoxy-D-arabino-heptonate 7-phosphate + Orthophosphate (R01826, EC 2.5.1.54). Catalysed by 3-deoxy-7-phosphoheptulonate synthase: aroF (EAMY_0826), aroG (EAMY_1185).
Step 2: 2-Dehydro-3-deoxy-D-arabino-heptonate 7-phosphate <=> 3-Dehydroquinate. 2-Dehydro-3-deoxy-D-arabino-heptonate 7-phosphate <=> 3-Dehydroquinate + Orthophosphate (R03083, EC 4.2.3.4). Catalysed by 3-dehydroquinate synthase: aroB (EAMY_3430).
Step 3: 3-Dehydroquinate <=> 3-Dehydroshikimate. 3-Dehydroquinate <=> 3-Dehydroshikimate + H2O (R03084, EC 4.2.1.10). Catalysed by 3-dehydroquinate dehydratase II: aroQ1 (EAMY_0278), aroQ3 (EAMY_1946).
Step 4: 3-Dehydroshikimate <=> Shikimate. Shikimate + NADP+ <=> 3-Dehydroshikimate + NADPH + H+ (R02413, EC 1.1.1.25). Catalysed by shikimate dehydrogenase: aroE (EAMY_3345).
Step 5: Shikimate <=> Shikimate 3-phosphate. ATP + Shikimate <=> ADP + Shikimate 3-phosphate (R02412, EC 2.7.1.71). Catalysed by shikimate kinase: aroL (EAMY_0919), aroK (EAMY_3431).
Step 6: Shikimate 3-phosphate <=> 5-O-(1-Carboxyvinyl)-3-phosphoshikimate. Phosphoenolpyruvate + Shikimate 3-phosphate <=> Orthophosphate + 5-O-(1-Carboxyvinyl)-3-phosphoshikimate (R03460, EC 2.5.1.19). Catalysed by 3-phosphoshikimate 1-carboxyvinyltransferase: aroA (EAMY_1345).
Step 7: 5-O-(1-Carboxyvinyl)-3-phosphoshikimate <=> Chorismate. 5-O-(1-Carboxyvinyl)-3-phosphoshikimate <=> Chorismate + Orthophosphate (R01714, EC 4.2.3.5). Catalysed by chorismate synthase: aroC (EAMY_2429).

De novo pyrimidine biosynthesis, glutamine (+ PRPP) => UMP (module M00051, complete in this genome):
Step 1: L-Glutamine <=> Carbamoyl phosphate. 2 ATP + L-Glutamine + HCO3- + H2O <=> 2 ADP + Orthophosphate + L-Glutamate + Carbamoyl phosphate (R00575, EC 6.3.5.5). Catalysed by carbamoyl-phosphate synthase large subunit: carB (EAMY_2931); carbamoyl-phosphate synthase small subunit: carA (EAMY_2932).
Step 2: Carbamoyl phosphate <=> N-Carbamoyl-L-aspartate. Carbamoyl phosphate + L-Aspartate <=> Orthophosphate + N-Carbamoyl-L-aspartate (R01397, EC 2.1.3.2). Catalysed by aspartate carbamoyltransferase catalytic subunit: pyrB (EAMY_0366); aspartate carbamoyltransferase regulatory subunit: pyrI (EAMY_0365).
Step 3: N-Carbamoyl-L-aspartate <=> (S)-Dihydroorotate. (S)-Dihydroorotate + H2O <=> N-Carbamoyl-L-aspartate (R01993, EC 3.5.2.3). Catalysed by dihydroorotase: pyrC (EAMY_1443), EAMY_3121.
Step 4: (S)-Dihydroorotate <=> Orotate. (S)-Dihydroorotate + Fumarate <=> Orotate + Succinate (R01867, EC 1.3.98.1). Catalysed by dihydroorotate dehydrogenase (fumarate): EAMY_0442. Alternatively: (S)-Dihydroorotate + Quinone <=> Orotate + Hydroquinone (R01868, EC 1.3.5.2). Catalysed by dihydroorotate dehydrogenase: pyrD (EAMY_1374).
Step 5: Orotate + 5-Phospho-alpha-D-ribose 1-diphosphate <=> Orotidine 5'-phosphate. Orotidine 5'-phosphate + Diphosphate <=> Orotate + 5-Phospho-alpha-D-ribose 1-diphosphate (R01870, EC 2.4.2.10). Catalysed by orotate phosphoribosyltransferase: pyrE (EAMY_0072).
Step 6: Orotidine 5'-phosphate <=> UMP. Orotidine 5'-phosphate <=> UMP + CO2 (R00965, EC 4.1.1.23). Catalysed by orotidine-5'-phosphate decarboxylase: pyrF (EAMY_1900).

Pyridoxal phosphate biosynthesis, erythrose-4P => pyridoxal-P (module M00124, complete in this genome):
Step 1: D-Erythrose 4-phosphate <=> 4-Phospho-D-erythronate. D-Erythrose 4-phosphate + NAD+ + H2O <=> 4-Phospho-D-erythronate + NADH + H+ (R01825, EC 1.2.1.72). Catalysed by D-erythrose 4-phosphate dehydrogenase: epd (EAMY_0617).
Step 2: 4-Phospho-D-erythronate <=> 2-Oxo-3-hydroxy-4-phosphobutanoate. 4-Phospho-D-erythronate + NAD+ <=> 2-Oxo-3-hydroxy-4-phosphobutanoate + NADH + H+ (R04210, EC 1.1.1.290). Catalysed by erythronate-4-phosphate dehydrogenase: pdxB (EAMY_2413).
Step 3: 2-Oxo-3-hydroxy-4-phosphobutanoate <=> O-Phospho-4-hydroxy-L-threonine. O-Phospho-4-hydroxy-L-threonine + 2-Oxoglutarate <=> 2-Oxo-3-hydroxy-4-phosphobutanoate + L-Glutamate (R05085, EC 2.6.1.52). Catalysed by phosphoserine aminotransferase: serC (EAMY_1344).
Step 4: O-Phospho-4-hydroxy-L-threonine <=> 2-Amino-3-oxo-4-phosphonooxybutyrate. O-Phospho-4-hydroxy-L-threonine + NAD+ <=> 2-Amino-3-oxo-4-phosphonooxybutyrate + NADH + H+ (R05681, EC 1.1.1.262). Catalysed by 4-hydroxythreonine-4-phosphate dehydrogenase: pdxA (EAMY_2925).
Step 5: 2-Amino-3-oxo-4-phosphonooxybutyrate <=> 3-Amino-2-oxopropyl phosphate. 2-Amino-3-oxo-4-phosphonooxybutyrate <=> 3-Amino-2-oxopropyl phosphate + CO2 (R07406, EC 1.1.1.262). Catalysed by 4-hydroxythreonine-4-phosphate dehydrogenase: pdxA.
Step 6: 3-Amino-2-oxopropyl phosphate <=> Pyridoxine phosphate. 3-Amino-2-oxopropyl phosphate + 1-Deoxy-D-xylulose 5-phosphate <=> Pyridoxine phosphate + Orthophosphate + 2 H2O (R05838, EC 2.6.99.2). Catalysed by pyridoxine 5-phosphate synthase: pdxJ (EAMY_2619).
Step 7: Pyridoxine phosphate <=> Pyridoxal phosphate. Pyridoxine phosphate + Oxygen <=> Hydrogen peroxide + Pyridoxal phosphate (R00278, EC 1.4.3.5). Catalysed by pyridoxamine 5'-phosphate oxidase: pdxH (EAMY_1706).

UDP-MurNAc biosynthesis, Fru-6P => UDP-MurNAc (module M00995, complete in this genome):
Step 1: D-Fructose 6-phosphate <=> D-Glucosamine 6-phosphate. L-Glutamine + D-Fructose 6-phosphate <=> L-Glutamate + D-Glucosamine 6-phosphate (R00768, EC 2.6.1.16). Catalysed by glutamine---fructose-6-phosphate transaminase (isomerizing): glmS (EAMY_3698).
Step 2: D-Glucosamine 6-phosphate <=> alpha-D-Glucosamine 1-phosphate. alpha-D-Glucosamine 1-phosphate <=> D-Glucosamine 6-phosphate (R02060, EC 5.4.2.10). Catalysed by phosphoglucosamine mutase: mrsA (EAMY_0344).
Step 3: alpha-D-Glucosamine 1-phosphate <=> N-Acetyl-alpha-D-glucosamine 1-phosphate. Acetyl-CoA + alpha-D-Glucosamine 1-phosphate <=> CoA + N-Acetyl-alpha-D-glucosamine 1-phosphate (R05332, EC 2.3.1.157). Catalysed by bifunctional UDP-N-acetylglucosamine pyrophosphorylase / glucosamine-1-phosphate N-acetyltransferase: glmU (EAMY_3699).
Step 4: N-Acetyl-alpha-D-glucosamine 1-phosphate <=> UDP-N-acetyl-alpha-D-glucosamine. UTP + N-Acetyl-alpha-D-glucosamine 1-phosphate <=> Diphosphate + UDP-N-acetyl-alpha-D-glucosamine (R00416, EC 2.7.7.23). Catalysed by bifunctional UDP-N-acetylglucosamine pyrophosphorylase / glucosamine-1-phosphate N-acetyltransferase: glmU.
Step 5: UDP-N-acetyl-alpha-D-glucosamine <=> UDP-N-acetyl-3-(1-carboxyvinyl)-D-glucosamine. Phosphoenolpyruvate + UDP-N-acetyl-alpha-D-glucosamine <=> UDP-N-acetyl-3-(1-carboxyvinyl)-D-glucosamine + Orthophosphate (R00660, EC 2.5.1.7). Catalysed by UDP-N-acetylglucosamine 1-carboxyvinyltransferase: murA (EAMY_0329).
Step 6: UDP-N-acetyl-3-(1-carboxyvinyl)-D-glucosamine <=> UDP-N-acetylmuramate. UDP-N-acetylmuramate + NAD+ <=> UDP-N-acetyl-3-(1-carboxyvinyl)-D-glucosamine + NADH + H+ (R03191, EC 1.3.1.98). Catalysed by UDP-N-acetylmuramate dehydrogenase: murB (EAMY_0228). Alternatively: UDP-N-acetylmuramate + NADP+ <=> UDP-N-acetyl-3-(1-carboxyvinyl)-D-glucosamine + NADPH + H+ (R03192, EC 1.3.1.98). Catalysed by UDP-N-acetylmuramate dehydrogenase: murB.

Tryptophan biosynthesis, chorismate => tryptophan (module M00023, complete in this genome):
Step 1: Chorismate <=> Anthranilate. Chorismate + Ammonia <=> Anthranilate + Pyruvate + H2O (R00985, EC 4.1.3.27). Catalysed by anthranilate synthase component I: trpE (EAMY_1915); anthranilate synthase component II: trpG (EAMY_1916). Alternatively: Chorismate + L-Glutamine <=> Anthranilate + Pyruvate + L-Glutamate (R00986, EC 4.1.3.27). Catalysed by anthranilate synthase component I: trpE; anthranilate synthase component II: trpG.
Step 2: Anthranilate <=> N-(5-Phospho-D-ribosyl)anthranilate. N-(5-Phospho-D-ribosyl)anthranilate + Diphosphate <=> Anthranilate + 5-Phospho-alpha-D-ribose 1-diphosphate (R01073, EC 2.4.2.18). Catalysed by anthranilate phosphoribosyltransferase: trpD (EAMY_1917).
Step 3: N-(5-Phospho-D-ribosyl)anthranilate <=> 1-(2-Carboxyphenylamino)-1-deoxy-D-ribulose 5-phosphate (R03509, EC 5.3.1.24). Catalysed by indole-3-glycerol phosphate synthase / phosphoribosylanthranilate isomerase: trpC (EAMY_1918).
Step 4: 1-(2-Carboxyphenylamino)-1-deoxy-D-ribulose 5-phosphate <=> Indoleglycerol phosphate. 1-(2-Carboxyphenylamino)-1-deoxy-D-ribulose 5-phosphate <=> Indoleglycerol phosphate + CO2 + H2O (R03508, EC 4.1.1.48). Catalysed by indole-3-glycerol phosphate synthase / phosphoribosylanthranilate isomerase: trpC.
Step 5: Indoleglycerol phosphate <=> L-Tryptophan. L-Serine + Indoleglycerol phosphate <=> L-Tryptophan + D-Glyceraldehyde 3-phosphate + H2O (R02722, EC 4.2.1.20). Catalysed by tryptophan synthase alpha chain: trpA (EAMY_1920); tryptophan synthase beta chain: trpB (EAMY_1919).

Pyrimidine deoxyribonucleotide biosynthesis, UDP => dTTP (module M00938, complete in this genome):
Step 1: UDP <=> dUDP. Reaction R02018 (nrdA, nrdE, nrdB, nrdF), as in step 7 of module M00053.
Step 2: dUDP <=> dUTP. Reaction R02331 (ndk), as in step 8 of module M00053.
Step 3: dUTP <=> dUMP. dUTP + H2O <=> dUMP + Diphosphate (R02100, EC 3.6.1.23). Catalysed by dUTP diphosphatase: dut (EAMY_0074).
Step 4: dUMP <=> dTMP. dUMP + 5,10-Methylenetetrahydrofolate <=> Dihydrofolate + dTMP (R02101, EC 2.1.1.45). Catalysed by thymidylate synthase: thyA (EAMY_0703).
Step 5: dTMP <=> dTDP. ATP + dTMP <=> ADP + dTDP (R02094, EC 2.7.4.9). Catalysed by dTMP kinase: tmk (EAMY_1479).
Step 6: dTDP <=> dTTP. ATP + dTDP <=> ADP + dTTP (R02093, EC 2.7.4.6). Catalysed by nucleoside-diphosphate kinase: ndk.

Ornithine biosynthesis, glutamate => ornithine (module M00028, complete in this genome):
Step 1: L-Glutamate <=> N-Acetyl-L-glutamate. Acetyl-CoA + L-Glutamate <=> CoA + N-Acetyl-L-glutamate (R00259, EC 2.3.1.1). Catalysed by amino-acid N-acetyltransferase: argA (EAMY_0714).
Step 2: N-Acetyl-L-glutamate <=> N-Acetyl-L-glutamate 5-phosphate. ATP + N-Acetyl-L-glutamate <=> ADP + N-Acetyl-L-glutamate 5-phosphate (R02649, EC 2.7.2.8). Catalysed by acetylglutamate kinase: argB (EAMY_0144).
Step 3: N-Acetyl-L-glutamate 5-phosphate <=> N-Acetyl-L-glutamate 5-semialdehyde. N-Acetyl-L-glutamate 5-semialdehyde + Orthophosphate + NADP+ <=> N-Acetyl-L-glutamate 5-phosphate + NADPH + H+ (R03443, EC 1.2.1.38). Catalysed by N-acetyl-gamma-glutamyl-phosphate reductase: argC (EAMY_1553).
Step 4: N-Acetyl-L-glutamate 5-semialdehyde <=> N-Acetylornithine. N-Acetylornithine + 2-Oxoglutarate <=> N-Acetyl-L-glutamate 5-semialdehyde + L-Glutamate (R02283, EC 2.6.1.11). Catalysed by acetylornithine/N-succinyldiaminopimelate aminotransferase: argD.
Step 5: N-Acetylornithine <=> L-Ornithine. N-Acetylornithine + H2O <=> Acetate + L-Ornithine (R00669, EC 3.5.1.16). Catalysed by acetylornithine deacetylase: argE (EAMY_0143).

Guanine ribonucleotide biosynthesis, IMP => GDP,GTP (module M00050, complete in this genome):
Step 1: IMP <=> Xanthosine 5'-phosphate. IMP + NAD+ + H2O <=> Xanthosine 5'-phosphate + NADH + H+ (R01130, EC 1.1.1.205). Catalysed by IMP dehydrogenase: guaB (EAMY_2568).
Step 2: Xanthosine 5'-phosphate <=> GMP. ATP + Xanthosine 5'-phosphate + Ammonia <=> AMP + Diphosphate + GMP (R01230, EC 6.3.5.2). Catalysed by GMP synthase (glutamine-hydrolysing): guaA (EAMY_2567). Alternatively: ATP + Xanthosine 5'-phosphate + L-Glutamine + H2O <=> AMP + Diphosphate + GMP + L-Glutamate (R01231, EC 6.3.5.2). Catalysed by GMP synthase (glutamine-hydrolysing): guaA.
Step 3: GMP <=> GDP. ATP + GMP <=> ADP + GDP (R00332, EC 2.7.4.8). Catalysed by guanylate kinase: gmk (EAMY_0051).
Step 4: GDP <=> GTP. ATP + GDP <=> ADP + GTP (R00330, EC 2.7.4.6). Catalysed by nucleoside-diphosphate kinase: ndk.

Pyrimidine ribonucleotide biosynthesis, UMP => UDP/UTP,CDP/CTP (module M00052, complete in this genome):
Step 1: UMP <=> UDP. ATP + UMP <=> ADP + UDP (R00158, EC 2.7.4.22). Catalysed by uridylate kinase: pyrH (EAMY_2757).
Step 2: UDP <=> UTP. ATP + UDP <=> ADP + UTP (R00156, EC 2.7.4.6). Catalysed by nucleoside-diphosphate kinase: ndk.
Step 3: UTP <=> CTP. ATP + UTP + Ammonia <=> ADP + Orthophosphate + CTP (R00571, EC 6.3.4.2). Catalysed by CTP synthase: pyrG (EAMY_0737). Alternatively: ATP + UTP + L-Glutamine + H2O <=> ADP + Orthophosphate + CTP + L-Glutamate (R00573, EC 6.3.4.2). Catalysed by CTP synthase: pyrG.
Step 4: CTP <=> CDP. ATP + CDP <=> ADP + CTP (R00570, EC 2.7.4.6). Catalysed by nucleoside-diphosphate kinase: ndk.

ADP-LDmanHep biosynthesis, sedoheptulose-7P => ADP-LDmanHep (module M00064, complete in this genome):
Step 1: Sedoheptulose 7-phosphate <=> D-glycero-beta-D-manno-Heptose 7-phosphate (R05645, EC 5.3.1.28). Catalysed by D-sedoheptulose 7-phosphate isomerase: gmhA (EAMY_0879).
Step 2: D-glycero-beta-D-manno-Heptose 7-phosphate <=> D-glycero-beta-D-manno-Heptose 1,7-bisphosphate. ATP + D-glycero-beta-D-manno-Heptose 7-phosphate <=> ADP + D-glycero-beta-D-manno-Heptose 1,7-bisphosphate (R05646, EC 2.7.1.167). Catalysed by D-beta-D-heptose 7-phosphate kinase / D-beta-D-heptose 1-phosphate adenosyltransferase: rfaE (EAMY_0426).
Step 3: D-glycero-beta-D-manno-Heptose 1,7-bisphosphate <=> D-glycero-beta-D-manno-Heptose 1-phosphate. D-glycero-beta-D-manno-Heptose 1,7-bisphosphate + H2O <=> D-glycero-beta-D-manno-Heptose 1-phosphate + Orthophosphate (R05647, EC 3.1.3.82). Catalysed by D-glycero-D-manno-heptose 1,7-bisphosphate phosphatase: yaeD (EAMY_2727).
Step 4: D-glycero-beta-D-manno-Heptose 1-phosphate <=> ADP-D-glycero-beta-D-manno-heptose. ATP + D-glycero-beta-D-manno-Heptose 1-phosphate <=> Diphosphate + ADP-D-glycero-beta-D-manno-heptose (R05644, EC 2.7.7.70). Catalysed by D-beta-D-heptose 7-phosphate kinase / D-beta-D-heptose 1-phosphate adenosyltransferase: rfaE.
Step 5: ADP-D-glycero-beta-D-manno-heptose <=> ADP-L-glycero-beta-D-manno-heptose (R05176, EC 5.1.3.20). Catalysed by ADP-L-glycero-D-manno-heptose 6-epimerase: waaD (EAMY_0095).

Histidine degradation, histidine => N-formiminoglutamate => glutamate (module M00045, complete in this genome):
Step 1: L-Histidine <=> Urocanate. L-Histidine <=> Urocanate + Ammonia (R01168, EC 4.3.1.3). Catalysed by histidine ammonia-lyase: hutH (EAMY_1255).
Step 2: Urocanate <=> 4-Imidazolone-5-propanoate. 4-Imidazolone-5-propanoate <=> Urocanate + H2O (R02914, EC 4.2.1.49). Catalysed by urocanate hydratase: hutU (EAMY_1254).
Step 3: 4-Imidazolone-5-propanoate <=> N-Formimino-L-glutamate. 4-Imidazolone-5-propanoate + H2O <=> N-Formimino-L-glutamate (R02288, EC 3.5.2.7). Catalysed by imidazolonepropionase: hutI (EAMY_1259).
Step 4: N-Formimino-L-glutamate <=> N-Formyl-L-glutamate. N-Formimino-L-glutamate + H2O <=> N-Formyl-L-glutamate + Ammonia (R02286, EC 3.5.3.13). Catalysed by formimidoylglutamate deiminase: hutF (EAMY_1258).
Step 5: N-Formyl-L-glutamate <=> L-Glutamate. N-Formyl-L-glutamate + H2O <=> Formate + L-Glutamate (R00525, EC 3.5.1.68). Catalysed by N-formylglutamate deformylase: hutG (EAMY_1260).

Pantothenate biosynthesis, valine/L-aspartate => pantothenate (module M00119, complete in this genome):
Step 1: L-Valine <=> 3-Methyl-2-oxobutanoic acid. Reaction R01214 (ilvE1, ilvE3), as in step 5 of module M00019.
Step 2: 3-Methyl-2-oxobutanoic acid <=> 2-Dehydropantoate. 5,10-Methylenetetrahydrofolate + 3-Methyl-2-oxobutanoic acid + H2O <=> Tetrahydrofolate + 2-Dehydropantoate (R01226, EC 2.1.2.11). Catalysed by 3-methyl-2-oxobutanoate hydroxymethyltransferase: panB (EAMY_2792).
Step 3: 2-Dehydropantoate <=> (R)-Pantoate. (R)-Pantoate + NADP+ <=> 2-Dehydropantoate + NADPH + H+ (R02472, EC 1.1.1.169). Catalysed by 2-dehydropantoate 2-reductase: apbA (EAMY_0969), panE (EAMY_3194).
Step 4: New starting compound: L-Aspartate <=> beta-Alanine. L-Aspartate <=> beta-Alanine + CO2 (R00489, EC 4.1.1.11). Catalysed by aspartate 1-decarboxylase: panD (EAMY_2794).
Step 5: (R)-Pantoate + beta-Alanine <=> Pantothenate. ATP + (R)-Pantoate + beta-Alanine <=> AMP + Diphosphate + Pantothenate (R02473, EC 6.3.2.1). Catalysed by pantoate--beta-alanine ligase: panC1 (EAMY_2793).

Coenzyme A biosynthesis, pantothenate => CoA (module M00120, complete in this genome):
Step 1: Pantothenate <=> D-4'-Phosphopantothenate. ATP + Pantothenate <=> ADP + D-4'-Phosphopantothenate (R03018, EC 2.7.1.33). Catalysed by type I pantothenate kinase: coaA (EAMY_0230).
Step 2: D-4'-Phosphopantothenate <=> (R)-4'-Phosphopantothenoyl-L-cysteine. CTP + D-4'-Phosphopantothenate + L-Cysteine <=> CMP + Diphosphate + (R)-4'-Phosphopantothenoyl-L-cysteine (R04231, EC 6.3.2.5). Catalysed by phosphopantothenoylcysteine decarboxylase / phosphopantothenate---cysteine ligase: coaBC (EAMY_0075).
Step 3: (R)-4'-Phosphopantothenoyl-L-cysteine <=> Pantetheine 4'-phosphate. (R)-4'-Phosphopantothenoyl-L-cysteine <=> Pantetheine 4'-phosphate + CO2 (R03269, EC 4.1.1.36). Catalysed by phosphopantothenoylcysteine decarboxylase / phosphopantothenate---cysteine ligase: coaBC.
Step 4: Pantetheine 4'-phosphate <=> Dephospho-CoA. ATP + Pantetheine 4'-phosphate <=> Diphosphate + Dephospho-CoA (R03035, EC 2.7.7.3). Catalysed by pantetheine-phosphate adenylyltransferase: kdtB (EAMY_0080).
Step 5: Dephospho-CoA <=> CoA. ATP + Dephospho-CoA <=> ADP + CoA (R00130, EC 2.7.1.24). Catalysed by dephospho-CoA kinase: coaE (EAMY_2860).

Biotin biosynthesis, pimeloyl-ACP/CoA => biotin (module M00123, complete in this genome):
Step 1: Pimeloyl-[acyl-carrier protein] <=> 8-Amino-7-oxononanoate. Pimeloyl-[acyl-carrier protein] + L-Alanine <=> 8-Amino-7-oxononanoate + Acyl-carrier protein + CO2 (R10124, EC 2.3.1.47). Catalysed by 8-amino-7-oxononanoate synthase: bioF (EAMY_1207).
Step 2: New starting compound: Pimeloyl-CoA <=> 8-Amino-7-oxononanoate. Pimeloyl-CoA + L-Alanine <=> 8-Amino-7-oxononanoate + CoA + CO2 (R03210, EC 2.3.1.47). Catalysed by 8-amino-7-oxononanoate synthase: bioF.
Step 3: 8-Amino-7-oxononanoate <=> 7,8-Diaminononanoate. S-Adenosyl-L-methionine + 8-Amino-7-oxononanoate <=> S-Adenosyl-4-methylthio-2-oxobutanoate + 7,8-Diaminononanoate (R03231, EC 2.6.1.62). Catalysed by adenosylmethionine---8-amino-7-oxononanoate aminotransferase: bioA (EAMY_1205).
Step 4: 7,8-Diaminononanoate <=> Dethiobiotin. ATP + 7,8-Diaminononanoate + CO2 <=> ADP + Orthophosphate + Dethiobiotin (R03182, EC 6.3.3.3). Catalysed by dethiobiotin synthetase: bioD (EAMY_1209), ynfK (EAMY_1742).
Step 5: Dethiobiotin <=> Biotin. Dethiobiotin + Sulfur donor + 2 S-Adenosyl-L-methionine + 2 e- + 2 H+ <=> Biotin + 2 L-Methionine + 2 5'-Deoxyadenosine (R01078, EC 2.8.1.6). Catalysed by biotin synthase: bioB (EAMY_1206).

Arginine succinyltransferase pathway, arginine => glutamate (module M00879, complete in this genome):
Step 1: L-Arginine <=> N2-Succinyl-L-arginine. Succinyl-CoA + L-Arginine <=> CoA + N2-Succinyl-L-arginine (R00832, EC 2.3.1.109). Catalysed by arginine N-succinyltransferase: astA (EAMY_1629).
Step 2: N2-Succinyl-L-arginine <=> N2-Succinyl-L-ornithine. N2-Succinyl-L-arginine + 2 H2O <=> N2-Succinyl-L-ornithine + CO2 + 2 Ammonia (R04189, EC 3.5.3.23). Catalysed by succinylarginine dihydrolase: astB (EAMY_1631).
Step 3: N2-Succinyl-L-ornithine <=> N-Succinyl-L-glutamate 5-semialdehyde. N2-Succinyl-L-ornithine + 2-Oxoglutarate <=> N-Succinyl-L-glutamate 5-semialdehyde + L-Glutamate (R04217, EC 2.6.1.81). Catalysed by succinylornithine aminotransferase: astC (EAMY_1628).
Step 4: N-Succinyl-L-glutamate 5-semialdehyde <=> N-Succinyl-L-glutamate. N-Succinyl-L-glutamate 5-semialdehyde + NAD+ + H2O <=> N-Succinyl-L-glutamate + NADH + H+ (R05049, EC 1.2.1.71). Catalysed by succinylglutamic semialdehyde dehydrogenase: astD (EAMY_1630).
Step 5: N-Succinyl-L-glutamate <=> L-Glutamate. N-Succinyl-L-glutamate + H2O <=> L-Glutamate + Succinate (R00411, EC 3.5.1.96). Catalysed by succinylglutamate desuccinylase: astE (EAMY_1632).

Molybdenum cofactor biosynthesis, GTP => molybdenum cofactor (module M00880, complete in this genome):
Step 1: GTP <=> (8S)-3',8-Cyclo-7,8-dihydroguanosine 5'-triphosphate. GTP + S-Adenosyl-L-methionine + Reduced acceptor <=> (8S)-3',8-Cyclo-7,8-dihydroguanosine 5'-triphosphate + 5'-Deoxyadenosine + L-Methionine + Acceptor (R09394, EC 4.1.99.22). Catalysed by GTP 3',8-cyclase: moaA (EAMY_1213).
Step 2: (8S)-3',8-Cyclo-7,8-dihydroguanosine 5'-triphosphate <=> Precursor Z. (8S)-3',8-Cyclo-7,8-dihydroguanosine 5'-triphosphate + H2O <=> Precursor Z + Diphosphate (R11372, EC 4.6.1.17). Catalysed by cyclic pyranopterin monophosphate synthase: moaC (EAMY_1215).
Step 3: Precursor Z <=> Molybdopterin. Precursor Z + 2 Thiocarboxy-[sulfur-carrier protein] <=> Molybdopterin + 2 Sulfur-carrier protein (R09395, EC 2.8.1.12). Catalysed by molybdopterin synthase catalytic subunit: moaE (EAMY_1217).
Step 4: Molybdopterin <=> Adenylated molybdopterin. ATP + Molybdopterin <=> Diphosphate + Adenylated molybdopterin (R09726, EC 2.7.7.75). Catalysed by molybdopterin adenylyltransferase: moaB (EAMY_1214); molybdopterin adenylyltransferase: mog (EAMY_2946).
Step 5: Adenylated molybdopterin <=> Molybdoenzyme molybdenum cofactor. Adenylated molybdopterin + Molybdate <=> Molybdoenzyme molybdenum cofactor + AMP + H2O (R09735, EC 2.10.1.1). Catalysed by molybdopterin molybdotransferase: moeA (EAMY_1287).

Adenine ribonucleotide biosynthesis, IMP => ADP,ATP (module M00049, complete in this genome):
Step 1: IMP <=> N6-(1,2-Dicarboxyethyl)-AMP. GTP + IMP + L-Aspartate <=> GDP + Orthophosphate + N6-(1,2-Dicarboxyethyl)-AMP (R01135, EC 6.3.4.4). Catalysed by adenylosuccinate synthase: purA (EAMY_3152).
Step 2: N6-(1,2-Dicarboxyethyl)-AMP <=> AMP. N6-(1,2-Dicarboxyethyl)-AMP <=> Fumarate + AMP (R01083, EC 4.3.2.2). Catalysed by adenylosuccinate lyase: purB.
Step 3: AMP <=> ADP. ATP + AMP <=> 2 ADP (R00127, EC 2.7.4.3). Catalysed by adenylate kinase: adk (EAMY_1025).
Step 4: ADP <=> ATP. ATP + NDP <=> ADP + Nucleoside triphosphate (R00331, EC 2.7.4.6). Catalysed by nucleoside-diphosphate kinase: ndk.

Polyamine biosynthesis, arginine => agmatine => putrescine => spermidine (module M00133, complete in this genome):
Step 1: L-Arginine <=> Agmatine. L-Arginine <=> Agmatine + CO2 (R00566, EC 4.1.1.19). Catalysed by arginine decarboxylase: speA (EAMY_0605).
Step 2: Agmatine <=> Putrescine. Agmatine + H2O <=> Putrescine + Urea (R01157, EC 3.5.3.11). Catalysed by agmatinase: speB (EAMY_0607).
Step 3: New starting compound: S-Adenosyl-L-methionine <=> S-Adenosylmethioninamine. Reaction R00178 (speD), as in step 2 of module M00034.
Step 4: S-Adenosylmethioninamine + Putrescine <=> Spermidine. Reaction R01920 (speE), as in step 3 of module M00034.

CMP-KDO biosynthesis, ribulose-5P => CMP-KDO (module M00063, complete in this genome):
Step 1: D-Ribulose 5-phosphate <=> D-Arabinose 5-phosphate. D-Arabinose 5-phosphate <=> D-Ribulose 5-phosphate (R01530, EC 5.3.1.13). Catalysed by arabinose-5-phosphate isomerase: yrbH (EAMY_0321).
Step 2: D-Arabinose 5-phosphate <=> 3-Deoxy-D-manno-octulosonate 8-phosphate. 3-Deoxy-D-manno-octulosonate 8-phosphate + Orthophosphate <=> Phosphoenolpyruvate + D-Arabinose 5-phosphate + H2O (R03254, EC 2.5.1.55). Catalysed by 2-dehydro-3-deoxyphosphooctonate aldolase (KDO 8-P synthase): kdsA (EAMY_1611).
Step 3: 3-Deoxy-D-manno-octulosonate 8-phosphate <=> 3-Deoxy-D-manno-octulosonate. 3-Deoxy-D-manno-octulosonate 8-phosphate + H2O <=> 3-Deoxy-D-manno-octulosonate + Orthophosphate (R03350, EC 3.1.3.45). Catalysed by 3-deoxy-D-manno-octulosonate 8-phosphate phosphatase (KDO 8-P phosphatase): yrbI (EAMY_0320).
Step 4: 3-Deoxy-D-manno-octulosonate <=> CMP-3-deoxy-D-manno-octulosonate. CTP + 3-Deoxy-D-manno-octulosonate <=> Diphosphate + CMP-3-deoxy-D-manno-octulosonate (R03351, EC 2.7.7.38). Catalysed by 3-deoxy-manno-octulosonate cytidylyltransferase (CMP-KDO synthetase): kdsB (EAMY_1353).

Assimilatory sulfate reduction, sulfate => H2S (module M00176, complete in this genome):
Step 1: Sulfate <=> Adenylyl sulfate. ATP + Sulfate <=> Diphosphate + Adenylyl sulfate (R00529, EC 2.7.7.4). Catalysed by sulfate adenylyltransferase subunit 1: cysN (EAMY_0754); sulfate adenylyltransferase subunit 2: cysD (EAMY_0753).
Step 2: Adenylyl sulfate <=> 3'-Phosphoadenylyl sulfate. ATP + Adenylyl sulfate <=> ADP + 3'-Phosphoadenylyl sulfate (R00509, EC 2.7.1.25). Catalysed by adenylylsulfate kinase: cysC (EAMY_0755).
Step 3: 3'-Phosphoadenylyl sulfate <=> Sulfite. Thioredoxin + 3'-Phosphoadenylyl sulfate <=> Thioredoxin disulfide + Sulfite + Adenosine 3',5'-bisphosphate (R02021, EC 1.8.4.8). Catalysed by phosphoadenosine phosphosulfate reductase: cysH (EAMY_0749).
Step 4: Sulfite <=> Hydrogen sulfide. Hydrogen sulfide + 3 NADP+ + 3 H2O <=> Sulfite + 3 NADPH + 3 H+ (R00858, EC 1.8.1.2). Catalysed by sulfite reductase (NADPH) flavoprotein alpha-component: cysI1 (EAMY_0307), cysJ (EAMY_0747); sulfite reductase (NADPH) hemoprotein beta-component: cysI3 (EAMY_0748).

Glycine cleavage system (module M00621, complete in this genome):
Step 1: Glycine + Lipoylprotein <=> [Protein]-S8-aminomethyldihydrolipoyllysine + CO2 (R03425, EC 1.4.4.2). Catalysed by glycine cleavage system P protein (glycine dehydrogenase): gcvP (EAMY_0642).
Step 2: [Protein]-S8-aminomethyldihydrolipoyllysine + Tetrahydrofolate <=> Dihydrolipoylprotein + 5,10-Methylenetetrahydrofolate + Ammonia (R04125, EC 2.1.2.10). Catalysed by glycine cleavage system T protein (aminomethyltransferase): gcvT (EAMY_0640).
Step 3: Dihydrolipoylprotein <=> Lipoylprotein. Dihydrolipoylprotein + NAD+ <=> Lipoylprotein + NADH + H+ (R03815, EC 1.8.1.4). Catalysed by dihydrolipoyl dehydrogenase: lpdA.
